One subsystem of output_orthofinder_from_ec042 (PaulineGHG/aucomana), a genome-scale metabolic model of an organism or community that the file does not name: 6 reactions and 1 gene.

reaction | equation | compartment | EC | gene rule | PMID
methionine aminopeptidase | an N-terminal-L-methionyl-L-alanyl-[protein] + H2O → an N-terminal L-alanyl-[protein] + L-methionine | cytosol | - | UTI89_C0182 | -
methionine aminopeptidase | an N-terminal-L-methionyl-L-cysteinyl-[protein] + H2O → an N-terminal L-cysteinyl-[protein] + L-methionine | cytosol | - | UTI89_C0182 | -
methionine aminopeptidase | an N-terminal-L-methionyl-glycyl-[protein] + H2O → an N-terminal glycyl-[protein] + L-methionine | cytosol | - | UTI89_C0182 | -
methionine aminopeptidase | an N-terminal-L-methionyl-L-seryl-[protein] + H2O → an N-terminal L-seryl-[protein] + L-methionine | cytosol | - | UTI89_C0182 | -
methionine aminopeptidase | an N-terminal-L-methionyl-L-threonyl-[protein] + H2O → an N-terminal L-threonyl-[protein] + L-methionine | cytosol | - | UTI89_C0182 | -
methionine aminopeptidase | an N-terminal-L-methionyl-L-valyl-[protein] + H2O → an N-terminal L-valyl-[protein] + L-methionine | cytosol | - | UTI89_C0182 | -

Subsystem: Ac/N-end rule pathway